Nostoc-punctiforme (paromita98/RECONSTRUCTION-OF-GENOME-SCALE-METABOLIC-MODEL): lipid IVA biosynthesis
Organism: Nostoc punctiforme
6 reactions and 3 genes.

reaction | equation | compartment | EC | gene rule | PMID
(R)-3-Hydroxytetradecanoly-[acyl-carrier-protein]:UDP-N-acetyl-glucosamine 3-O-(3-hydroxytetradecanoyl)transferase | UDP-N-acetylglucosamine + HMA → UDP-3-O-(beta-hydroxymyristoyl)-N-acetylglucosamine + ACP | cytosol | 2.3.1.129 | NC_010628_1_3629401_3630144 | -
UDP-3-O-[(3R)-3-hydroxymyristoyl]-N-acetylglucosamine amidohydrolase | H2O + UDP-3-O-(beta-hydroxymyristoyl)-N-acetylglucosamine ⇌ Acetate + UDP-3-O-(beta-hydroxymyristoyl)-D-glucosamine | cytosol | 3.5.1.108 | NC_010628_1_3627587_3628414 | -
(3R)-3-hydroxymyristoyl-[acyl-carrier protein]:UDP-3-O-[(3R)-3-hydroxymyristoyl]-alpha-D-glucosamine N-acetyltransferase | UDP-3-O-(beta-hydroxymyristoyl)-D-glucosamine + HMA → H+ + UDP-2,3-bis(3-hydroxytetradecanoyl)glucosamine + ACP | cytosol | 2.3.1.191 | - | -
UDP-2,3-bis[(3R)-3-hydroxymyristoyl]-alpha-D-glucosamine 2,3-bis[(3R)-3-hydroxymyristoyl]-beta-D-glucosaminyl 1-phosphate phosphohydrolase | H2O + UDP-2,3-bis(3-hydroxytetradecanoyl)glucosamine → 2 H+ + UMP + Lipid X | cytosol | 3.6.1.54 | - | -
UDP-2,3-bis(3-hydroxytetradecanoyl)glucosamine:2,3-bis-(3-hydroxytetradecanoyl)-alpha-D-glucosaminyl-1-phosphate 2,3-bis(3-hydroxytetradecanoyl)-glucosaminyltransferase | UDP-2,3-bis(3-hydroxytetradecanoyl)glucosamine + Lipid X ⇌ UDP + Lipid A disaccharide | cytosol | 2.4.1.182 | NC_010628_1_3630330_3631472 | -
ATP:2,3,2',3'-tetrakis(3-hydroxytetradecanoyl)-D-glucosaminyl-beta-D-1,6-glucosaminyl-alpha-phosphate 4-O'-phosphotransferase | ATP + Lipid A disaccharide → H+ + ADP + Lipid IV(A) | cytosol | 2.7.1.130 | - | -